One subsystem of Path2Models BMID000000140476, a genome-scale metabolic model of Shigella sonnei 53G: 43 reactions and 13 genes.
The model assigns no subsystems; reactions are grouped by the KEGG pathway of their KEGG reaction, so a group may be only a fragment of its pathway. Arrows are two-way because the pipeline did not curate directions.

1. R07765, EC 1.3.1.93
   H(+) + NADH(2-) + (2E)-Octadecenoyl-[acp] ⇌ Octadecanoyl-[acyl-carrier protein] + NAD(+)  (intracellular)
   Genes: SSON53_10935

2. Hexadecanoyl-[acyl-carrier protein]:malonyl-CoA C-acyltransferase(decarboxylating, oxoacyl- and enoyl-reducing), EC 1.3.1.9, 2.3.1.86
   H(+) + NADH(2-) + trans-Hexadec-2-enoyl-[acp] ⇌ NAD(+) + palmitoyl-[acyl-carrier protein]  (intracellular)
   Genes: SSON53_10935

3. R07762, EC 2.3.1.179, 2.3.1.199, 2.3.1.41
   CO(2) + 3-Oxostearoyl-[acp] + holo-[acyl-carrier protein] ⇌ carboxyacetyl-[acyl-carrier protein] + palmitoyl-[acyl-carrier protein]  (intracellular)
   Genes: SSON53_05985 or SSON53_13900

4. Hexadecanoyl-[acyl-carrier protein:malonyl-CoA C-acyltransferase(decarboxylating, oxoacyl- and enoyl-reducing and thioester-hydrolysing), EC 1.3.1.10, 2.3.1.85
   H(+) + trans-Hexadec-2-enoyl-[acp] + NADPH ⇌ NADP(+) + palmitoyl-[acyl-carrier protein]  (intracellular)
   Genes: SSON53_10935

5. R07763, EC 1.1.1.100
   H(+) + 3-Oxostearoyl-[acp] + NADPH ⇌ 3-Hydroxyoctadecanoyl-[acp] + NADP(+)  (intracellular)
   Genes: SSON53_05975

6. R07764, EC 4.2.1.134
   H2O + (2E)-Octadecenoyl-[acp] ⇌ 3-Hydroxyoctadecanoyl-[acp]  (intracellular)
   Genes: SSON53_01025

7. (3R)-3-Hydroxypalmitoyl-[acyl-carrier-protein]:NADP+ oxidoreductase, EC 1.1.1.100, 2.3.1.85, 2.3.1.86
   H(+) + 3-oxopalmitoyl-[acyl-carrier protein] + NADPH ⇌ (3R)-3-Hydroxypalmitoyl-[acyl-carrier protein] + NADP(+)  (intracellular)
   Genes: SSON53_05975

8. (3R)-3-Hydroxypalmitoyl-[acyl-carrier-protein] hydro-lyase, EC 2.3.1.85, 2.3.1.86, 4.2.1.59, 4.2.1.61
   H2O + trans-Hexadec-2-enoyl-[acp] ⇌ (3R)-3-Hydroxypalmitoyl-[acyl-carrier protein]  (intracellular)
   Genes: SSON53_01025 or SSON53_05190

9. (3R)-3-Hydroxytetradecanoyl-[acyl-carrier-protein]:NADP+ oxidoreductase, EC 1.1.1.100, 2.3.1.85, 2.3.1.86
   H(+) + 3-Oxotetradecanoyl-[acp] + NADPH ⇌ (3R)-3-Hydroxytetradecanoyl-[acyl-carrier protein] + NADP(+)  (intracellular)
   Genes: SSON53_05975

10. (3R)-3-Hydroxypalmitoyl-[acyl-carrier-protein] hydro-lyase, EC 2.3.1.85, 2.3.1.86, 4.2.1.59, 4.2.1.61
   H2O + trans-Tetradec-2-enoyl-[acp] ⇌ (3R)-3-Hydroxytetradecanoyl-[acyl-carrier protein]  (intracellular)
   Genes: SSON53_01025 or SSON53_05190

11. (3R)-3-Hydroxydodecanoyl-[acyl-carrier-protein]:NADP+ oxidoreductase, EC 1.1.1.100, 2.3.1.85, 2.3.1.86
   H(+) + 3-Oxododecanoyl-[acp] + NADPH ⇌ (R)-3-Hydroxydodecanoyl-[acp] + NADP(+)  (intracellular)
   Genes: SSON53_05975

12. (3R)-3-Hydroxybutanoyl-[acyl-carrier-protein] hydro-lyase, EC 2.3.1.85, 2.3.1.86, 4.2.1.58, 4.2.1.59, 4.2.1.60, 4.2.1.61
   H2O + trans-Dodec-2-enoyl-[acp] ⇌ (R)-3-Hydroxydodecanoyl-[acp]  (intracellular)
   Genes: SSON53_01025 or SSON53_05190

13. (3R)-3-Hydroxydecanoyl-[acyl-carrier-protein]:NADP+ oxidoreductase, EC 1.1.1.100, 2.3.1.85, 2.3.1.86
   H(+) + 3-Oxodecanoyl-[acp] + NADPH ⇌ (3R)-3-Hydroxydecanoyl-[acyl-carrier protein] + NADP(+)  (intracellular)
   Genes: SSON53_05975

14. (3R)-3-Hydroxybutanoyl-[acyl-carrier-protein] hydro-lyase, EC 2.3.1.85, 2.3.1.86, 4.2.1.58, 4.2.1.59, 4.2.1.60, 4.2.1.61
   H2O + trans-Dec-2-enoyl-[acp] ⇌ (3R)-3-Hydroxydecanoyl-[acyl-carrier protein]  (intracellular)
   Genes: SSON53_01025 or SSON53_05190

15. (3R)-3-Hydroxyoctanoyl-[acyl-carrier-protein]:NADP+ oxidoreductase, EC 1.1.1.100, 2.3.1.85, 2.3.1.86
   H(+) + 3-Oxooctanoyl-[acp] + NADPH ⇌ (3R)-3-Hydroxyoctanoyl-[acyl-carrier protein] + NADP(+)  (intracellular)
   Genes: SSON53_05975

16. (3R)-3-Hydroxybutanoyl-[acyl-carrier-protein] hydro-lyase, EC 2.3.1.85, 2.3.1.86, 4.2.1.58, 4.2.1.59, 4.2.1.61
   H2O + trans-Oct-2-enoyl-[acp] ⇌ (3R)-3-Hydroxyoctanoyl-[acyl-carrier protein]  (intracellular)
   Genes: SSON53_01025 or SSON53_05190

17. (3R)-3-Hydroxyhexanoyl-[acyl-carrier-protein]:NADP+ oxidoreductase, EC 1.1.1.100, 2.3.1.85, 2.3.1.86
   H(+) + 3-Oxohexanoyl-[acp] + NADPH ⇌ (R)-3-Hydroxyhexanoyl-[acp] + NADP(+)  (intracellular)
   Genes: SSON53_05975

18. (3R)-3-Hydroxybutanoyl-[acyl-carrier-protein] hydro-lyase, EC 2.3.1.85, 2.3.1.86, 4.2.1.58, 4.2.1.59
   H2O + trans-Hex-2-enoyl-[acp] ⇌ (R)-3-Hydroxyhexanoyl-[acp]  (intracellular)
   Genes: SSON53_01025 or SSON53_05190

19. (3R)-3-Hydroxybutanoyl-[acyl-carrier protein]:NADP+ oxidoreductase, EC 1.1.1.100, 2.3.1.85, 2.3.1.86
   H(+) + acetoacetyl-[acyl-carrier protein] + NADPH ⇌ NADP(+) + (3R)-3-Hydroxybutanoyl-[acyl-carrier protein]  (intracellular)
   Genes: SSON53_05975

20. (3R)-3-Hydroxybutanoyl-[acyl-carrier-protein] hydro-lyase, EC 4.2.1.58, 4.2.1.59
   H2O + But-2-enoyl-[acyl-carrier protein] ⇌ (3R)-3-Hydroxybutanoyl-[acyl-carrier protein]  (intracellular)
   Genes: SSON53_01025 or SSON53_05190

21. Tetradecanoyl-[acyl-carrier protein]:malonyl-CoA C-acyltransferase(decarboxylating, oxoacyl- and enoyl-reducing and thioester-hydrolysing), EC 1.3.1.10, 2.3.1.85
   H(+) + trans-Tetradec-2-enoyl-[acp] + NADPH ⇌ NADP(+) + myristoyl-[acyl-carrier protein]  (intracellular)
   Genes: SSON53_10935

22. Tetradecanoyl-[acyl-carrier protein]:malonyl-[acyl-carrier-protein] C-acyltransferase (decarboxylating), EC 2.3.1.179, 2.3.1.180, 2.3.1.41, 2.3.1.85, 2.3.1.86
   CO(2) + 3-oxopalmitoyl-[acyl-carrier protein] + holo-[acyl-carrier protein] ⇌ carboxyacetyl-[acyl-carrier protein] + myristoyl-[acyl-carrier protein]  (intracellular)
   Genes: SSON53_05985 or SSON53_13900

23. Acyl-[acyl-carrier-protein]:malonyl-[acyl-carrier-protein] C-acyltransferase (decarboxylating), EC 2.3.1.179, 2.3.1.180, 2.3.1.41, 2.3.1.85, 2.3.1.86
   acetyl-[acyl-carrier protein] + carboxyacetyl-[acyl-carrier protein] ⇌ acetoacetyl-[acyl-carrier protein] + CO(2) + holo-[acyl-carrier protein]  (intracellular)
   Genes: SSON53_05965 or SSON53_13900 or SSON53_05985

24. acetyl-CoA:[acyl-carrier-protein] S-acetyltransferase, EC 2.3.1.179, 2.3.1.180, 2.3.1.38, 2.3.1.41, 2.3.1.85, 2.3.1.86
   CoA + acetyl-[acyl-carrier protein] ⇌ acetyl-CoA(4-) + holo-[acyl-carrier protein]  (intracellular)
   Genes: SSON53_05965

25. dodecanoyl-[acyl-carrier-protein]:malonyl-[acyl-carrier-protein] C-acyltransferase (decarboxylating), EC 2.3.1.179, 2.3.1.180, 2.3.1.41, 2.3.1.85, 2.3.1.86
   CO(2) + 3-Oxotetradecanoyl-[acp] + holo-[acyl-carrier protein] ⇌ carboxyacetyl-[acyl-carrier protein] + a dodecanoyl-[acp]  (intracellular)
   Genes: SSON53_05985 or SSON53_13900

26. Dodecanoyl-[acyl-carrier protein]:malonyl-CoA C-acyltransferase(decarboxylating, oxoacyl- and enoyl-reducing), EC 1.3.1.9, 2.3.1.86
   H(+) + NADH(2-) + trans-Dodec-2-enoyl-[acp] ⇌ a dodecanoyl-[acp] + NAD(+)  (intracellular)
   Genes: SSON53_10935

27. Dodecanoyl-[acyl-carrier protein]: malonyl-CoA C-acyltransferase(decarboxylating, oxoacyl- and enoyl-reducing and thioester-hydrolysing), EC 1.3.1.10, 2.3.1.85
   H(+) + trans-Dodec-2-enoyl-[acp] + NADPH ⇌ NADP(+) + a dodecanoyl-[acp]  (intracellular)
   Genes: SSON53_10935

28. Decanoyl-[acyl-carrier protein]:malonyl-CoA C-acyltransferase(decarboxylating, oxoacyl- and enoyl-reducing and thioester-hydrolysing), EC 1.3.1.10, 2.3.1.85
   H(+) + trans-Dec-2-enoyl-[acp] + NADPH ⇌ decanoyl-[acyl-carrier protein] + NADP(+)  (intracellular)
   Genes: SSON53_10935

29. Decanoyl-[acyl-carrier protein]:malonyl-[acyl-carrier-protein] C-acyltransferase (decarboxylating), EC 2.3.1.179, 2.3.1.180, 2.3.1.41, 2.3.1.85, 2.3.1.86
   CO(2) + 3-Oxododecanoyl-[acp] + holo-[acyl-carrier protein] ⇌ decanoyl-[acyl-carrier protein] + carboxyacetyl-[acyl-carrier protein]  (intracellular)
   Genes: SSON53_05985 or SSON53_13900

30. Decanoyl-[acyl-carrier protein]:malonyl-CoA C-acyltransferase(decarboxylating, oxoacyl- and enoyl-reducing), EC 1.3.1.9, 2.3.1.86
   H(+) + NADH(2-) + trans-Dec-2-enoyl-[acp] ⇌ decanoyl-[acyl-carrier protein] + NAD(+)  (intracellular)
   Genes: SSON53_10935

31. Tetradecanoyl-[acyl-carrier protein]:malonyl-CoA C-acyltransferase(decarboxylating, oxoacyl- and enoyl-reducing), EC 1.3.1.9, 2.3.1.86
   H(+) + NADH(2-) + trans-Tetradec-2-enoyl-[acp] ⇌ myristoyl-[acyl-carrier protein] + NAD(+)  (intracellular)
   Genes: SSON53_10935

32. Octanoyl-[acyl-carrier protein]:malonyl-CoA C-acyltransferase(decarboxylating, oxoacyl- and enoyl-reducing), EC 1.3.1.9, 2.3.1.86
   H(+) + NADH(2-) + trans-Oct-2-enoyl-[acp] ⇌ NAD(+) + octanoyl-[acyl-carrier protein]  (intracellular)
   Genes: SSON53_10935

33. Hexanoyl-[acyl-carrier protein]:malonyl-CoA C-acyltransferase(decarboxylating, oxoacyl- and enoyl-reducing), EC 1.3.1.9, 2.3.1.86
   H(+) + NADH(2-) + trans-Hex-2-enoyl-[acp] ⇌ Hexanoyl-[acp] + NAD(+)  (intracellular)
   Genes: SSON53_10935

34. hexanoyl-[acyl-carrier protein]:malonyl-[acyl-carrier-protein] C-acyltransferase (decarboxylating), EC 2.3.1.179, 2.3.1.180, 2.3.1.41, 2.3.1.85, 2.3.1.86
   CO(2) + 3-Oxooctanoyl-[acp] + holo-[acyl-carrier protein] ⇌ carboxyacetyl-[acyl-carrier protein] + Hexanoyl-[acp]  (intracellular)
   Genes: SSON53_05985 or SSON53_13900

35. Hexanoyl-[acyl-carrier protein]:oxoacyl- and enoyl-reducing and thioester-hydrolysing), EC 1.3.1.10, 2.3.1.85
   H(+) + trans-Hex-2-enoyl-[acp] + NADPH ⇌ Hexanoyl-[acp] + NADP(+)  (intracellular)
   Genes: SSON53_10935

36. Octanoyl-[acyl-carrier protein]:malonyl-CoA C-acyltransferase(decarboxylating, oxoacyl- and enoyl-reducing and thioester-hydrolysing), EC 1.3.1.10, 2.3.1.85
   H(+) + trans-Oct-2-enoyl-[acp] + NADPH ⇌ NADP(+) + octanoyl-[acyl-carrier protein]  (intracellular)
   Genes: SSON53_10935

37. Butyryl-[acyl-carrier protein]:malonyl-CoA C-acyltransferase(decarboxylating, oxoacyl- and enoyl-reducing and thioester-hydrolysing), EC 1.3.1.10
   H(+) + But-2-enoyl-[acyl-carrier protein] + NADPH ⇌ Butyryl-[acp] + NADP(+)  (intracellular)
   Genes: SSON53_10935

38. butyryl-[acyl-carrier protein]:malonyl-[acyl-carrier-protein] C-acyltransferase (decarboxylating), EC 2.3.1.179, 2.3.1.180, 2.3.1.41, 2.3.1.85, 2.3.1.86
   CO(2) + 3-Oxohexanoyl-[acp] + holo-[acyl-carrier protein] ⇌ carboxyacetyl-[acyl-carrier protein] + Butyryl-[acp]  (intracellular)
   Genes: SSON53_05985 or SSON53_13900

39. Butyryl-[acyl-carrier protein]:malonyl-CoA C-acyltransferase(decarboxylating, oxoacyl- and enoyl-reducing), EC 1.3.1.9, 2.3.1.86
   H(+) + NADH(2-) + But-2-enoyl-[acyl-carrier protein] ⇌ Butyryl-[acp] + NAD(+)  (intracellular)
   Genes: SSON53_10935

40. Octanoyl-[acyl-carrier protein]:malonyl-[acyl-carrier-protein] C-acyltransferase (decarboxylating), EC 2.3.1.179, 2.3.1.180, 2.3.1.41, 2.3.1.85, 2.3.1.86
   CO(2) + 3-Oxodecanoyl-[acp] + holo-[acyl-carrier protein] ⇌ carboxyacetyl-[acyl-carrier protein] + octanoyl-[acyl-carrier protein]  (intracellular)
   Genes: SSON53_05985 or SSON53_13900

41. Malonyl-CoA:[acyl-carrier-protein] S-malonyltransferase, EC 2.3.1.0, 2.3.1.39, 2.3.1.85, 2.3.1.86
   CoA + carboxyacetyl-[acyl-carrier protein] ⇌ malonyl-CoA(5-) + holo-[acyl-carrier protein]  (intracellular)
   Genes: SSON53_05970

42. Acetyl-CoA:carbon-dioxide ligase (ADP-forming), EC 6.4.1.2
   H(+) + malonyl-CoA(5-) + ADP + phosphate ⇌ acetyl-CoA(4-) + ATP + bicarbonate  (intracellular)
   Genes: SSON53_01050 or SSON53_13865 or SSON53_19670 or SSON53_19675

43. Palmitate:CoA ligase (AMP-forming), EC 6.2.1.12, 6.2.1.3
   diphosphate(3-) + AMP + palmitoyl-CoA ⇌ palmitate + CoA + ATP  (intracellular)
   Genes: SSON53_07360

Genes: SSON53_10935, SSON53_01025, SSON53_05985, SSON53_13900, SSON53_05975, SSON53_05965, SSON53_05190, SSON53_05970, SSON53_07360, SSON53_01050, SSON53_13865, SSON53_19670, SSON53_19675

Subsystem: Fatty acid biosynthesis